2702.335 (emmamglass/Gardnerella_Pangenome): Cysteine and methionine metabolism
Organism: Gardnerella vaginalis
21 reactions and 17 genes.
The model file names no subsystems; reactions are grouped by the subsystem or pathway that their identifiers have in BiGG, VMH, KEGG or MetaCyc, so a group may be only a fragment of its pathway.
Identifiers like gva:HMPREF0424_0141 are KEGG genes, often of other species, which seem to stand in for this genome's matching genes.

- Succinyl-CoA + L-Homoserine → CoA + O-Succinyl-L-homoserine in the cytosol. Homoserine O-Succinyltransferase (EC 2.3.1.46), encoded by gva:HMPREF0424_0141.
- Acetyl-CoA + L-Homoserine → O-Acetyl-L-homoserine + CoA in the cytosol. Acetyl-CoA:L-homoserine O-acetyltransferase (EC 2.3.1.31), encoded by gva:HMPREF0424_0141.
- H2S + O-Acetyl-L-homoserine → Homocysteine + Acetate in the cytosol. O-Acetyl-L-Homoserine:Hydrogen Sulfide S-(3-Amino-3-Carboxypropyl)Transferase (EC 2.5.1.49, 4.2.99.10), encoded by gva:HMPREF0424_0640.
- H2S2O3 + O-Acetyl-L-homoserine + trdrd ⇌ Acetate + H+ + Sulfite + Homocysteine + trdox in the cytosol. O-acetyl-L-homoserine acetate-lyase (L-homocysteine forming), no gene assigned.
- 5-Methyltetrahydropteroyltri-L-glutamate + Homocysteine → Tetrahydropteroyltri-L-glutamate + L-Methionine in the cytosol. 5-Methyltetrahydropteroyltriglutamate---Homocysteine S-Methyltransferase (EC 2.1.1.14), encoded by gva:HMPREF0424_0934.
- H2O + ATP + L-Methionine → Phosphate + PPi + S-Adenosyl-L-methionine + H+ in the cytosol. Methionine Adenosyltransferase (EC 2.5.1.6), encoded by gva:HMPREF0424_0913.
- DNA cytosine + S-Adenosyl-L-methionine ⇌ DNA 5-methylcytosine + S-Adenosyl-homocysteine + H+ in the cytosol. DNA (cytosine-5-)-methyltransferase (EC 2.1.1.37), encoded by ank:AnaeK_3948.
- H2O + S-Adenosyl-homocysteine ⇌ S-Ribosylhomocysteine + Adenine in the cytosol. S-Adenosyl-L-homocysteine homocysteinylribohydrolase (EC 3.2.2.9), encoded by gva:HMPREF0424_0220.
- 5-Methylthioadenosine + H2O ⇌ 5-Methylthio-D-ribose + Adenine in the cytosol. 5'-methylthioadenosine nucleosidase (EC 3.2.2.16, 3.2.2.9), encoded by gva:HMPREF0424_0220.
- S-Ribosylhomocysteine → N-(3-Oxododecanoyl)homoserine lactone + Homocysteine in the cytosol. S-(5-deoxy-D-ribos-5-yl)-L-homocysteine homocysteine-lyase[(4S)-4,5-dihydroxypentan-2,3-dione-forming] (EC 4.4.1.21), encoded by gva:HMPREF0424_1054.
- Homocysteine + 5-Methyltetrahydrofolate ⇌ L-Methionine + Tetrahydrofolate in the cytosol. 5-Methyltetrahydrofolate:L-homocysteine S-methyltransferase (EC 2.1.1.13), encoded by daa:AKL17_2636.
- Acetyl-CoA + L-Serine ⇌ O-Acetyl-L-serine + CoA in the cytosol. Serine Acetyltransferase (EC 2.3.1.30), encoded by gvh:HMPREF9231_0552 or mpl:Mpal_1220.
- H2S + O-Acetyl-L-serine → Acetate + L-Cysteine in the cytosol. Cysteine Synthase (EC 2.5.1.47, 2.5.1.65), encoded by pfla:Pflav_073950 or gvg:HMPREF0421_21031.
- L-Glutamate + Mercaptopyruvate ⇌ 2-Oxoglutarate + L-Cysteine in the cytosol. CGT (EC 2.6.1.1, 2.6.1.3), encoded by gva:HMPREF0424_1220.
- L-Cysteate + 2-Oxoglutarate ⇌ L-Glutamate + 3-Sulfopyruvate in the cytosol. L-Cysteate:2-oxoglutarate aminotransferase (EC 2.6.1.1), encoded by gva:HMPREF0424_1220.
- 3-Sulfinoalanine + 2-Oxoglutarate ⇌ 3-Sulfinopyruvate + L-Glutamate in the cytosol. 3-Sulfino-L-Alanine:2-Oxoglutarate Aminotransferase (EC 2.6.1.1), encoded by gva:HMPREF0424_1220.
- (2R)-3-Sulfolactate + NAD ⇌ 3-Sulfopyruvate + NADH + H+ in the cytosol. (R)-2-hydroxyacid:NAD+ oxidoreductase (EC 1.1.1.272, 1.1.1.337), encoded by gva:HMPREF0424_0584.
- L-Serine ⇌ Dehydroalanine + H2O in the cytosol. L-Serine hydro-lyase (deaminating) (EC 4.3.1.17), encoded by gva:HMPREF0424_0569.
- 3-Mercaptolactate + NAD ⇌ Mercaptopyruvate + NADH + H+ in the cytosol. 3-Mercaptolactate:NAD+ oxidoreductase (EC 1.1.1.27), encoded by gva:HMPREF0424_0663.
- S-Adenosylmethioninamine + Putrescine ⇌ Spermidine + H+ + 5-Methylthioadenosine in the cytosol. Putrescine Aminopropyltransferase (EC 2.5.1.16), encoded by dat:HRM2_06250.
- Spermine + H+ + 5-Methylthioadenosine ⇌ Spermidine + S-Adenosylmethioninamine in the cytosol. S-Adenosylmethioninamine:Spermidine 3-Aminopropyltransferase (EC 2.5.1.16, 2.5.1.22), encoded by dat:HRM2_06250.